Glutathione metabolism in Helicobacter pylori HUP-B14
Subsystem of Path2Models BMID000000142666, a genome-scale metabolic model of Helicobacter pylori HUP-B14. It holds 10 reactions and 5 genes.
The model assigns no subsystems; reactions are grouped by the KEGG pathway of their KEGG reaction, so a group may be only a fragment of its pathway. Arrows are two-way because the pipeline did not curate directions.

1. D-glucose-6-phosphate:NADP+ 1-oxidoreductase (MNXR2456_i), EC 1.1.1.49
   H(+) + 6-O-phosphono-D-glucono-1,5-lactone + NADPH ⇌ NADP(+) + beta-D-glucose 6-phosphate(2-)  (intracellular)
   Genes: HPB14_05145

2. Isocitrate:NADP+ oxidoreductase (decarboxylating) (MNXR31729_i), EC 1.1.1.42
   CO(2) + 2-oxoglutarate + NADPH ⇌ NADP(+) + isocitrate(3-)  (intracellular)
   Genes: HPB14_00130

3. S-adenosylmethioninamine:spermidine 3-aminopropyltransferase (MNXR4895_i), EC 2.5.1.16, 2.5.1.22
   H(+) + 5'-S-methyl-5'-thioadenosine + spermine(4+) ⇌ spermidine(3+) + S-adenosylmethioninaminium  (intracellular)
   Genes: HPB14_02500

4. S-adenosylmethioninamine:putrescine 3-aminopropyltransferase (MNXR4892_i), EC 2.5.1.16
   H(+) + spermidine(3+) + 5'-S-methyl-5'-thioadenosine ⇌ putrescine + S-adenosylmethioninaminium  (intracellular)
   Genes: HPB14_02500

5. S-adenosylmethioninamine:cadaverine 3-aminopropyltransferase (MNXR60752_i), EC 2.5.1.16
   H(+) + 5'-S-methyl-5'-thioadenosine + aminopropylcadaverine ⇌ S-adenosylmethioninaminium + cadaverine  (intracellular)
   Genes: HPB14_02500

6. (5-Glutamyl)-peptide:amino-acid 5-glutamyltransferase (MNXR48635_i), EC 2.3.2.2
   H2O + R-S-Glutathione ⇌ H(+) + R-S-Cysteinylglycine + L-glutamate  (intracellular)
   Genes: HPB14_05265

7. R04951 (MNXR15854_i), EC 3.4.11.1, 3.4.11.2, 3.4.11.23, 3.4.13.-
   H2O + R-S-Cysteinylglycine ⇌ S-alkyl-L-cysteine + glycine  (intracellular)
   Genes: HPB14_03840

8. L-cysteinylglycine dipeptidase (MNXR718_i), EC 3.4.11.1, 3.4.11.2, 3.4.11.23, 3.4.13.-, 3.4.13.18, 3.4.13.3
   H2O + L-cysteinylglycine ⇌ glycine + L-cysteine zwitterion  (intracellular)
   Genes: HPB14_03840

9. glutathione gamma-glutamylaminopeptidase (MNXR31648_i), EC 2.3.2.2, 3.4.11.4, 3.4.19.13
   H2O + glutathione ⇌ L-cysteinylglycine + L-glutamate  (intracellular)
   Genes: HPB14_05265

10. glutathione:L-amino-acid 5-glutamyltransferase (MNXR54737_i), EC 2.3.2.2
   H(+) + an L-amino acid + glutathione ⇌ 5-L-glutamyl amino acid + L-cysteinylglycine  (intracellular)
   Genes: HPB14_05265

Genes: HPB14_05145, HPB14_02500, HPB14_05265, HPB14_00130, HPB14_03840